AGORA2 Escherichia coli KTE59: Vitamin B12 metabolism
Organism: Escherichia coli KTE59
20 reactions and 13 genes.

reaction | equation | compartment | EC | gene rule | PMID
ADCPS1: adenosylcobinamide-phosphate synthase | adenosyl-cobyric acid + 1-Aminopropan-2-ol + ATP → Adenosyl cobinamide + ADP + H+ + phosphate | cytosol | 6.3.1.10 | 1182666.3.1716.peg | -
ADOCBIK: Adenosyl cobinamide kinase | Adenosyl cobinamide + ATP → Adenosyl cobinamide phosphate + ADP + H+ | cytosol | 2.7.1.156 | A1SQ_RS11165 or (WP_000951841.1 or A1SQ_RS20815) | -
ACBIPGT: Adenosyl cobinamide phosphate guanyltransferase | Adenosyl cobinamide phosphate + GTP + H+ → Adenosine-GDP-cobinamide + Diphosphate | cytosol | 2.7.1.156 | 1182666.3.2686_35.peg | -
ADOCBLS: Adenosylcobalamin 5-phosphate synthase | Adenosine-GDP-cobinamide + N1-(alpha-D-ribosyl)-5,6-dimethylbenzimidazole → Adenosylcobalamin + GMP + H+ | cytosol | 3.1.3.73 | 1182666.3.2685_37.peg | -
CBLAT: cob(I)alamin adenosyltransferase | ATP + Cob(I)alamin + H+ ⇌ Adenosylcobalamin + triphosphate(5-) | cytosol | 2.5.1.17 | - | -
CBIAT: Cobinamide adenyltransferase | ATP + Cobinamide + H+ ⇌ Adenosyl cobinamide + triphosphate(5-) | cytosol | 2.5.1.17 | A1SQ_RS14420 | -
ADOCBIK2: Adenosyl cobinamide kinase (GTP) | Adenosyl cobinamide + GTP → Adenosyl cobinamide phosphate + GDP + H+ | cytosol | 2.7.1.156 | A1SQ_RS11165 or (WP_000951841.1 or A1SQ_RS20815) | -
ADCPS2: adenosylcobinamide-phosphate synthase | adenosyl-cobyric acid + D-1-Aminopropan-2-ol O-phosphate + ATP → Adenosyl cobinamide phosphate + ADP + H+ + phosphate | cytosol | 6.3.1.10 | 1182666.3.1716.peg | -
CPC4MT: precorrin-4 C11-methyltransferase | S-Adenosyl-L-methionine + cobalt-precorrin 4 → S-Adenosyl-L-homocysteine + cobalt-precorrin 5 + H+ | cytosol | 2.1.1.133 | - | -
P1CM: S adenosyl L methionine precorrin 1 C methyltransferase | S-Adenosyl-L-methionine + Precorrin 1 ⇌ S-Adenosyl-L-homocysteine + dihydrosirohydrochlorin | cytosol | - | A1SQ_RS03945 | -
UPP3MT3: S adenosyl L methionine uroporphyrinogen III C methyltransferase | S-Adenosyl-L-methionine + Uroporphyrinogen III ⇌ S-Adenosyl-L-homocysteine + H+ + Precorrin 1 | cytosol | - | A1SQ_RS03945 | -
SHCHD2: sirohydrochlorin dehydrogenase (NAD) | dihydrosirohydrochlorin + NAD+ → H+ + NADH + sirohydrochlorin | cytosol | 1.3.1.76, 2.1.1.107 | 1182666.3.4213_1.peg or 1182666.3.4213_1.peg | -
SHCHF: sirohydrochlorin ferrochelatase | Fe2+ + sirohydrochlorin → 3 H+ + Siroheme | cytosol | 2.1.1.107, 1.3.1.76, 4.99.1.4 | A1SQ_RS03945 | -
CPC5MT: precorrin-5 C1-methyltransferase | S-Adenosyl-L-methionine + cobalt-precorrin 5 + H2O → Acetaldehyde + S-Adenosyl-L-homocysteine + cobalt-precorrin 6 + H+ | cytosol | 2.1.1.- | - | -
CPPPGO2: Oxygen Independent coproporphyrinogen-III oxidase | 2 S-Adenosyl-L-methionine + Coproporphyrinogen III → 2 CO2 + 2 5-Deoxyadenosine + 2 L-methionine + Protoporphyrinogen IX | cytosol | 1.3.99.22 | A1SQ_RS00745 | -
PPPGO3: protoporphyrinogen oxidase (anaerobic) | 3 Fumarate + Protoporphyrinogen IX → Protoporphyrin + 3 Succinate | cytosol | 1.3.3.4 | A1SQ_RS00810 | -
CYRDAR: cob(II)yrinic acid a,c-diamide reductase | 2 Cob(II)yrinate a,c diamide + NADH → 2 Cob(I)yrinate a,c diamide + H+ + NAD+ | cytosol | 1.16.8.1 | - | -
CYRDAAT: cob(I)yrinic acid a,c-diamide adenosyltransferase | ATP + Cob(I)yrinate a,c diamide + H+ → Adenosyl cobyrinate diamide + triphosphate(5-) | cytosol | 2.5.1.17 | 1182666.3.1990_31.peg | -
LTHRK: L threonine kinase | ATP + L-threonine → ADP + H+ + L-Threonine O-3-phosphate | cytosol | 2.7.1.177 | - | -
RZ5PP: alpha-ribazole 5-phosphate phosphatase | N1-(5-Phospho-alpha-D-ribosyl)-5,6-dimethylbenzimidazole + H2O → phosphate + N1-(alpha-D-ribosyl)-5,6-dimethylbenzimidazole | cytosol | 3.1.3.- | A1SQ_RS17855 | -

Genes: 1182666.3.2686_35.peg, 1182666.3.1716.peg, A1SQ_RS11165, WP_000951841.1, A1SQ_RS20815, 1182666.3.2685_37.peg, A1SQ_RS14420, A1SQ_RS00745, 1182666.3.1990_31.peg, A1SQ_RS03945, A1SQ_RS00810, A1SQ_RS17855, 1182666.3.4213_1.peg